AGORA2 Acinetobacter baumannii MDR ZJ06: genome-scale metabolic model of Acinetobacter baumannii MDR ZJ06 (version 2.01)
AGORA2 reconstructs the metabolism of human-associated microbes: drafts from KBase/ModelSEED refined with the DEMETER pipeline (Heinken et al. 2023, PMID 36658342).

The model has 1547 reactions, 1357 metabolites and 805 genes. Metabolites by compartment: cytosol 1073, extracellular space 142, periplasm 142.

Subsystems (reactions, genes):
- Transport, periplasmatic: 305, 0
- Glycerophospholipid metabolism: 172, 23
- Exchange/demand reaction: 156, 102
- Fatty acid synthesis: 131, 28
- Nucleotide interconversion: 56, 30
- Valine, leucine, and isoleucine metabolism: 36, 46
- Cell wall biosynthesis: 34, 19
- Lipopolysaccharide biosynthesis: 30, 11
- Arginine and proline metabolism: 26, 30
- Glycolysis/gluconeogenesis: 25, 37
- Folate metabolism: 25, 21
- Methionine and cysteine metabolism: 22, 25
- Glycine, serine, alanine, and threonine metabolism: 22, 27
- Ubiquinone and other terpenoid-quinone biosynthesis: 20, 8
- Citric acid cycle: 19, 22
- NAD metabolism: 19, 19
- Reactions with no subsystem: 19, 7
- Pyruvate metabolism: 18, 28
- Peptide metabolism: 18, 6
- Histidine metabolism: 18, 24
- Phenylalanine metabolism: 18, 25
- Pentose phosphate pathway: 17, 16
- Biotin metabolism: 15, 8
- Terpenoid backbone biosynthesis: 14, 8
- Glyoxylate and dicarboxylate metabolism: 14, 18
- Purine catabolism: 13, 13
- Vitamin B12 metabolism: 13, 8
- Thiamine metabolism: 13, 14
- Vitamin B2 metabolism: 13, 13
- Butanoate metabolism: 12, 24
- Purine synthesis: 12, 11
- Benzoate degradation: 11, 18
- Tryptophan metabolism: 11, 21
- CoA synthesis: 11, 8
- Lysine metabolism: 10, 19
- Vitamin B6 metabolism: 10, 9
- Glutamate metabolism: 10, 13
- Alanine and aspartate metabolism: 10, 17
- Tyrosine metabolism: 9, 14
- Aminosugar metabolism: 9, 12
- Pyrimidine synthesis: 9, 17
- Heme synthesis: 9, 8
- Propanoate metabolism: 8, 10
- Fatty acid oxidation: 8, 11
- Sulfur metabolism: 8, 12
- Pyrimidine catabolism: 8, 5
- Glutathione metabolism: 7, 11
- Urea cycle: 7, 8
- Drug metabolism: 6, 2
- Beta-alanine metabolism: 5, 10
- Unassigned: 5, 4
- Pentose and glucuronate interconversions: 4, 6
- Naphthalene degradation: 4, 2
- Others: 4, 8
- Tetrahydrobiopterin metabolism: 3, 3
- Cholesterol metabolism: 3, 2
- Fructose and mannose metabolism: 3, 4
- Nucleotide salvage pathway: 3, 2
- Inositol phosphate metabolism: 3, 1
- Nitrogen metabolism: 3, 2
- ROS detoxification: 3, 9
- Polycyclic aromatic hydrocarbon degradation: 2, 1
- Nucleotide sugar metabolism: 2, 0
- Galactose metabolism: 2, 4
- tRNA Charging: 2, 2
- Carbon fixation pathways in prokaryotes: 1, 6
- Aminobenzoate degradation: 1, 1
- Phosphonate and phosphinate metabolism: 1, 1
- Ascorbate and aldarate metabolism: 1, 1
- Miscellaneous: 1, 2
- Biosynthesis of siderophore group nonribosomal peptides: 1, 1
- Transport, extracellular: 1, 1
- Aminophosphonate metabolism: 1, 1
- Oxidative phosphorylation: 1, 1
- Starch and sucrose metabolism: 1, 1